One subsystem of bin_009 (David-Lee86/min-com-choc), a genome-scale metabolic model of an organism or community that the file does not name: 3 reactions and 4 genes.

- L-aspartate + ATP -> L-aspartyl-4-phosphate + ADP in the cytosol. ATP:L-aspartate 4-phosphotransferase, encoded by bin_009_contig12_48839_50092_-.
- L-aspartate 4-semialdehyde + phosphate + NADP+ <-> L-aspartyl-4-phosphate + NADPH + H+ in the cytosol. L-Aspartate-4-semialdehyde:NADP+ oxidoreductase (phosphorylating), encoded by (bin_009_contig4_40847_41002_+) or (bin_009_contig4_41044_41868_+).
- L-aspartate 4-semialdehyde + NAD(P)H + H+ -> L-homoserine + NAD(P)+ in the cytosol. L-Homoserine:NAD+ oxidoreductase, encoded by bin_009_contig15_280700_282037_+.

Genes: bin_009_contig12_48839_50092_-, bin_009_contig15_280700_282037_+, bin_009_contig4_40847_41002_+, bin_009_contig4_41044_41868_+

Subsystem: L-homoserine biosynthesis